Pyrimidine synthesis in Bacillus thuringiensis HD 771
Subsystem of AGORA2 Bacillus thuringiensis HD 771, a genome-scale metabolic model of Bacillus thuringiensis HD 771, version 2.01. It holds 21 reactions and 18 genes.

- 2 ATP + L-glutamine + H2O + Bicarbonate -> 2 ADP + Carbamoyl phosphate + L-glutamate + 2 H+ + phosphate in the cytosol. Carbamoyl-Phosphate Synthase (Glutamine-Hydrolysing) (EC 6.3.5.5), encoded by 1218175.3.6101_4.peg or 1218175.3.6102_1.peg.
- L-aspartate + Carbamoyl phosphate -> N-Carbamoyl-L-aspartate + H+ + phosphate in the cytosol. aspartate carbamoyltransferase (EC 2.1.3.2), encoded by 1218175.3.6099_5.peg.
- (S)-dihydroorotate + H2O <-> N-Carbamoyl-L-aspartate + H+ in the cytosol. Dihydroorotase (EC 3.5.2.3), encoded by 1218175.3.6100_6.peg.
- ATP + L-glutamine + H2O + UTP -> ADP + CTP + L-glutamate + 2 H+ + phosphate in the cytosol. CTP Synthase (Glutamine) (EC 6.3.4.2), encoded by 1218175.3.4361_19.peg.
- Orotate + 5-Phospho-alpha-D-ribose 1-diphosphate -> Orotidine 5-phosphate + Diphosphate in the cytosol. Orotidine-5-phosphate pyrophosphate phosphoribosyltransferase (EC 2.4.2.10), encoded by 1218175.3.6106_13.peg.
- H+ + Orotidine 5-phosphate -> CO2 + UMP in the cytosol. Orotidine-5-Phosphate Decarboxylase (EC 4.1.1.23), encoded by 1218175.3.6105_14.peg.
- ATP + Uridine -> ADP + H+ + UMP in the cytosol. Uridine Kinase (ATP:Uridine) (EC 2.7.1.213, 2.7.1.48), encoded by BTG_RS26845 or (BTG_RS04215 or BTG_RS03355 or BTG_RS03940).
- Cytidine + dCTP -> CMP + dCDP + H+ in the cytosol. cytidine kinase (dCTP:Cytidine) (EC 2.7.1.48), encoded by BTG_RS26845.
- Cytidine + dUTP -> CMP + dUDP + H+ in the cytosol. cytidine kinase (dUTP:Cytidine) (EC 2.7.1.48), encoded by BTG_RS26845.
- Cytidine + dATP -> CMP + dADP + H+ in the cytosol. cytidine kinase (dATP:Cytidine) (EC 2.7.1.48), encoded by BTG_RS26845.
- Cytidine + dGTP -> CMP + dGDP + H+ in the cytosol. cytidine kinase (dGTP:Cytidine) (EC 2.7.1.48), encoded by BTG_RS26845.
- Cytidine + dTTP -> CMP + dTDP + H+ in the cytosol. cytidine kinase (dTTP:Cytidine) (EC 2.7.1.48), encoded by BTG_RS26845.
- GTP + Uridine -> GDP + H+ + UMP in the cytosol. uridine kinase (GTP:Uridine) (EC 2.7.1.48), encoded by BTG_RS26845 or (BTG_RS03940 or BTG_RS03355 or BTG_RS04215).
- ITP(3-) + Uridine -> H+ + IDP(3-) + UMP in the cytosol. uridine kinase (ITP:Uridine) (EC 2.7.1.48), encoded by BTG_RS26845 or (BTG_RS04215 or BTG_RS03940 or BTG_RS03355).
- Uridine + UTP -> H+ + UDP + UMP in the cytosol. uridine kinase (UTP:Uridine) (EC 2.7.1.48), encoded by BTG_RS26845.
- dCTP + Uridine -> dCDP + H+ + UMP in the cytosol. uridine kinase (dCTP:Uridine) (EC 2.7.1.48), encoded by BTG_RS26845.
- dUTP + Uridine -> dUDP + H+ + UMP in the cytosol. uridine kinase (dUTP:Uridine) (EC 2.7.1.48), encoded by BTG_RS26845.
- dATP + Uridine -> dADP + H+ + UMP in the cytosol. uridine kinase (dATP:Uridine) (EC 2.7.1.48), encoded by BTG_RS26845.
- dGTP + Uridine -> dGDP + H+ + UMP in the cytosol. uridine kinase (dGTP:Uridine) (EC 2.7.1.48), encoded by BTG_RS26845.
- dTTP + Uridine -> dTDP + H+ + UMP in the cytosol. uridine kinase (dTTP:Uridine) (EC 2.7.1.48), encoded by BTG_RS26845.
- alpha-D-Ribose 5-phosphate + uracil <-> H2O + Pseudouridine 5-phosphate in the cytosol. yUMP synthetase (EC 4.2.1.70), encoded by (BTG_RS00200 and (BTG_RS25820 or BTG_RS19825 or BTG_RS18235)) or unknown genes and BTG_RS25040 and unknown gene and BTG_RS12935 and BTG_RS29905).